hypothetical_demethylation_iNovo (GLBRC/iNovo): Ubiquinone and other terpenoid-quinone biosynthesis
Organism: an organism or community that the file does not name
10 reactions and 10 genes.
The model file names no subsystems; reactions are grouped by the subsystem or pathway that their identifiers have in BiGG, VMH, KEGG or MetaCyc, so a group may be only a fragment of its pathway.

reaction | equation | compartment | EC | gene rule | PMID
R00734: L-tyrosine:2-oxoglutarate aminotransferase | Tyrosine + 2-Oxoglutarate <=> 4-Hydroxyphenylpyruvate + L-glutamate | cytosol | - | Saro_0446 or Saro_0695 or Saro_0792 | -
R01302: chorismate pyruvate-lyase (4-hydroxybenzoate-forming) | Chorismate => Pyruvate + 4-Hydroxybenzoic acid | cytosol | - | unknown gene | -
R05615: all-trans-octaprenyl-diphosphate:4-hydroxybenzoate 3-octaprenyltransferase | all-trans-Octaprenyl diphosphate + 4-Hydroxybenzoic acid => 3-Octaprenyl-4-hydroxybenzoate + Diphosphate | cytosol | - | Saro_0951 | -
R04986: 3-octaprenyl-4-hydroxybenzoate carboxy-lyase | 3-Octaprenyl-4-hydroxybenzoate => 2-Octaprenylphenol + CO2 | cytosol | - | Saro_3873 | -
R04987: unnamed4 | 2-Octaprenylphenol + Oxygen + NADPH + H+ => 2-Octaprenyl-6-hydroxyphenol + NADP+ + H2O | cytosol | - | unknown gene | -
R04988: S-adenosyl-L-methionine:3-(all-trans-octaprenyl)benzene-1,2-diol 2-O-methyltransferase | 2-Octaprenyl-6-hydroxyphenol + S-Adenosyl-L-methionine => 2-Octaprenyl-6-methoxyphenol + S-Adenosyl-L-homocysteine | cytosol | - | Saro_2888 or Saro_3303 | -
R04989: unnamed5 | 2-Octaprenyl-6-methoxyphenol + Oxygen + NADPH => 2-Octaprenyl-6-methoxy-1,4-benzoquinone + NADP+ + H2O + H+ | cytosol | - | Saro_2789 | -
R04990 | 2-Octaprenyl-6-methoxy-1,4-benzoquinone + S-Adenosyl-L-methionine => 2-Octaprenyl-3-methyl-6-methoxy-1,4-benzoquinone + S-Adenosyl-L-homocysteine | cytosol | - | Saro_0595 | -
R06146: 2-octaprenyl-3-methyl-6-methoxy-1,4-benzoquinone,acceptor:oxygen oxidoreductase (5-hydroxylating) | 2-Octaprenyl-3-methyl-6-methoxy-1,4-benzoquinone + NADPH + Oxygen + H+ => 2-Octaprenyl-3-methyl-5-hydroxy-6-methoxy-1,4-benzoquinone + NADP+ + H2O | cytosol | - | Saro_0053 | -
R05614: unnamed6 | 2-Octaprenyl-3-methyl-5-hydroxy-6-methoxy-1,4-benzoquinone + S-Adenosyl-L-methionine => Ubiquinone-10 + S-Adenosyl-L-homocysteine | cytosol | - | Saro_2888 or Saro_3303 | -

Genes: Saro_0446, Saro_0695, Saro_0792, Saro_3873, Saro_2888, Saro_3303, Saro_2789, Saro_0595, Saro_0951, Saro_0053